One subsystem of AGORA2 Parabacteroides sp D25, a genome-scale metabolic model of Parabacteroides sp D25, version 2.01: 3 reactions and 9 genes.
Reactions are grouped by the subsystem they have in other AGORA2 strains.

- 2 H+ + 2 superoxide => Hydrogen peroxide + O2 in the cytoplasm. Superoxide Dismutase (EC 1.15.1.1), encoded by HMPREF0999_RS11710.
- Hydrogen peroxide + Reduced thioredoxin => 2 H2O + Oxidized thioredoxin in the cytoplasm. hydrogen peroxide reductase (thioredoxin) (EC 1.11.1.7), encoded by HMPREF0999_RS09565 or HMPREF0999_RS09310 or HMPREF0999_RS14940 or HMPREF0999_RS02050 or HMPREF0999_RS10485 or HMPREF0999_RS00815 or HMPREF0999_RS05400.
- 2 Hydrogen peroxide => 2 H2O + O2 in the cytoplasm. Hydrogen-Peroxide:Hydrogen-Peroxide Oxidoreductase Ec:1.11.1.6, encoded by HMPREF0999_RS00245.

Genes: HMPREF0999_RS11710, HMPREF0999_RS09565, HMPREF0999_RS09310, HMPREF0999_RS14940, HMPREF0999_RS02050, HMPREF0999_RS10485, HMPREF0999_RS00815, HMPREF0999_RS05400, HMPREF0999_RS00245

Subsystem: ROS detoxification